Toluene degradation in an organism or community that the file does not name
Subsystem of S74_minglc_871_04-11-2021 (andreas-wagner-uzh/community-assembly-2022), a genome-scale metabolic model of an organism or community that the file does not name. It holds 3 reactions.
The model file names no subsystems; reactions are grouped by the subsystem or pathway that their identifiers have in BiGG, VMH, KEGG or MetaCyc, so a group may be only a fragment of its pathway.

1. Benzaldehyde:NAD+ oxidoreductase (R01419)
   H2O + NAD + Benzaldehyde -> NADH + H+ + Benzoate  (cytosol)

2. Benzaldehyde:NAD+ oxidoreductase (R01486)
   H2O + NAD + Benzaldehyde <-> NADH + H+ + Benzoate  (cytosol)

3. 3-hydroxybenzaldehyde:NADP+ oxidoreductase (R07666)
   H2O + NADP + 3-Hydroxybenzaldehyde -> NADPH + H+ + 3-Hydroxybenzoate  (cytosol)